Alternate Carbon Metabolism in an organism or community that the file does not name
Subsystem of GCF_964249795.1 (pascalaldo/bigg_models_data), a genome-scale metabolic model of an organism or community that the file does not name. It holds 80 reactions and 116 genes.
The model file names no subsystems; reactions are grouped by the subsystem or pathway that their identifiers have in BiGG, VMH, KEGG or MetaCyc, so a group may be only a fragment of its pathway.

1. 1,3-propanediol dehydrogenase
   3-Hydroxypropanal + H+ + Nicotinamide adenine dinucleotide phosphate - reduced <-> 1,3-Propanediol + Nicotinamide adenine dinucleotide phosphate  (cytosol)
   Genes: CLOINNGCF_964249795_13255

2. Arbutin 6-phosphate glucohydrolase, EC 3.2.1.86
   Arbutin 6-phosphate + H2O -> D-Glucose 6-phosphate + Hydroquinone  (cytosol)
   Genes: CLOINNGCF_964249795_06620 or CLOINNGCF_964249795_10830 or CLOINNGCF_964249795_11580 or CLOINNGCF_964249795_12495 or CLOINNGCF_964249795_16895 or (CLOINNGCF_964249795_11580 and CLOINNGCF_964249795_12495)

3. Phosphoglucomutase, EC 5.4.2.2, 5.4.2.5, 5.4.2.8
   D-Glucose 1-phosphate <-> D-Glucose 6-phosphate  (cytosol)
   Genes: CLOINNGCF_964249795_05080 or CLOINNGCF_964249795_07910 or CLOINNGCF_964249795_08940 or CLOINNGCF_964249795_11550

4. Acetyl-CoA:acetoacetyl-CoA transferase, EC 2.8.3.8, 2.8.3.9
   Acetoacetate + Acetyl-CoA -> Acetoacetyl-CoA + Acetate  (cytosol)
   Genes: CLOINNGCF_964249795_07780

5. Adenosine hydrolase, EC 3.2.2.1, 3.2.2.7, 3.2.2.8
   Adenosine + H2O -> Adenine + D-Ribose  (cytosol)
   Genes: CLOINNGCF_964249795_14875

6. Ribokinase, EC 2.7.1.15
   ATP + D-Ribose -> ADP + H+ + Alpha-D-Ribose 5-phosphate  (cytosol)
   Genes: CLOINNGCF_964249795_05270 or CLOINNGCF_964249795_13075 or CLOINNGCF_964249795_14880

7. Phosphopentomutase, EC 5.4.2.2, 5.4.2.7
   Alpha-D-Ribose 1-phosphate <-> Alpha-D-Ribose 5-phosphate  (cytosol)
   Genes: CLOINNGCF_964249795_19705

8. Ribose 5-phosphate phosphatase
   H2O + Alpha-D-Ribose 5-phosphate -> Phosphate + D-Ribose  (cytosol)
   Genes: CLOINNGCF_964249795_04970 or CLOINNGCF_964249795_05080 or CLOINNGCF_964249795_09360 or CLOINNGCF_964249795_14760 or CLOINNGCF_964249795_16700

9. Alcohol dehydrogenase (butanol), EC 1.1.1.-
   Butanol + Nicotinamide adenine dinucleotide <-> Butanal + H+ + Nicotinamide adenine dinucleotide - reduced  (cytosol)

10. Allantoate amidohydrolase, EC 3.5.3.9
   Allantoate + 2 H2O + 2 H+ -> CO2 + 2 Ammonium + (-)-Ureidoglycolate  (cytosol)
   Genes: CLOINNGCF_964249795_15440

11. N-acetylmannosamine 6-phosphate epimerase, EC 5.1.3.9
   N-Acetyl-D-mannosamine 6-phosphate <-> N-Acetyl-D-glucosamine 6-phosphate  (cytosol)
   Genes: CLOINNGCF_964249795_00090 or CLOINNGCF_964249795_00740

12. N-acetylglucosamine-6-phosphate deacetylase, EC 3.5.1.25
   N-Acetyl-D-glucosamine 6-phosphate + H2O -> Acetate + D-Glucosamine 6-phosphate  (cytosol)
   Genes: CLOINNGCF_964249795_04395 or CLOINNGCF_964249795_08650 or CLOINNGCF_964249795_09325

13. Glucosamine-6-phosphate deaminase, EC 3.5.99.6
   D-Glucosamine 6-phosphate + H2O -> D-Fructose 6-phosphate + Ammonium  (cytosol)
   Genes: CLOINNGCF_964249795_03985 or CLOINNGCF_964249795_09345 or CLOINNGCF_964249795_14925

14. D-fructose 6-phosphate phosphatase
   D-Fructose 6-phosphate + H2O -> D-Fructose + Phosphate  (cytosol)
   Genes: CLOINNGCF_964249795_00525 or CLOINNGCF_964249795_04970 or CLOINNGCF_964249795_05080 or CLOINNGCF_964249795_09360 or CLOINNGCF_964249795_14760 or CLOINNGCF_964249795_16700

15. Hexokinase (D-fructose:ATP), EC 2.7.1.1, 2.7.1.4
   ATP + D-Fructose -> ADP + D-Fructose 6-phosphate + H+  (cytosol)
   Genes: CLOINNGCF_964249795_09185

16. Mannitol-1-phosphate 5-dehydrogenase, EC 1.1.1.17
   D-Mannitol 1-phosphate + Nicotinamide adenine dinucleotide <-> D-Fructose 6-phosphate + H+ + Nicotinamide adenine dinucleotide - reduced  (cytosol)
   Genes: CLOINNGCF_964249795_13880 or CLOINNGCF_964249795_16290 or CLOINNGCF_964249795_16420 or CLOINNGCF_964249795_16425

17. Mannose-6-phosphate isomerase, EC 5.3.1.8
   D-Mannose 6-phosphate <-> D-Fructose 6-phosphate  (cytosol)
   Genes: CLOINNGCF_964249795_05620 or CLOINNGCF_964249795_05775 or CLOINNGCF_964249795_13900 or CLOINNGCF_964249795_19610

18. Sorbitol-6-phosphate dehydrogenase, EC 1.1.1.140
   Nicotinamide adenine dinucleotide + D-Sorbitol 6-phosphate <-> D-Fructose 6-phosphate + H+ + Nicotinamide adenine dinucleotide - reduced  (cytosol)
   Genes: CLOINNGCF_964249795_13570

19. L-ascorbate 6-phosphate lactonase, EC 3.1.1.-
   L-ascorbate-6-phosphate + H2O -> 3-keto-L-gulonate-6-phosphate + H+  (cytosol)
   Genes: CLOINNGCF_964249795_15955

20. 3-keto-L-gulonate 6-phosphate decarboxylase, EC 4.1.1.85
   3-keto-L-gulonate-6-phosphate + H+ -> CO2 + L-Xylulose 5-phosphate  (cytosol)

21. L-xylulose 5-phosphate 3-epimerase, EC 5.-.-.-, 5.1.3.22
   L-Xylulose 5-phosphate -> L-Ribulose 5-phosphate  (cytosol)
   Genes: CLOINNGCF_964249795_15985

22. L-ribulose-phosphate 4-epimerase, EC 5.1.3.4
   L-Ribulose 5-phosphate <-> D-Xylulose 5-phosphate  (cytosol)
   Genes: CLOINNGCF_964249795_00395 or CLOINNGCF_964249795_11615 or CLOINNGCF_964249795_15980

23. 6-phospho-beta-glucosidase
   6-Phospho-beta-D-glucosyl-(1,4)-D-glucose + H2O -> D-Glucose 6-phosphate + D-Glucose  (cytosol)
   Genes: CLOINNGCF_964249795_10830 or CLOINNGCF_964249795_11580 or CLOINNGCF_964249795_12495 or CLOINNGCF_964249795_16895

24. 3,5-cyclic-nucleotide phosphodiesterase
   Cyclic diguanosine monophosphate + H2O -> 5-Phosphoguanylyl(3->5)guanosine + H+  (cytosol)
   Genes: CLOINNGCF_964249795_00435 or CLOINNGCF_964249795_06240 or CLOINNGCF_964249795_07870 or CLOINNGCF_964249795_11940 or CLOINNGCF_964249795_12165 or CLOINNGCF_964249795_14550 or CLOINNGCF_964249795_18000 or CLOINNGCF_964249795_18005 or CLOINNGCF_964249795_21695

25. Cytidine hydrolase, EC 3.2.2.3, 3.2.2.8
   Cytidine + H2O -> Cytosine + D-Ribose  (cytosol)
   Genes: CLOINNGCF_964249795_14875

26. Diacetylchitobiose-6-phosphate hydrolase
   Diacetylchitobiose-6-phosphate + H2O -> N-Acetyl-D-glucosamine 6-phosphate + N-Acetyl-D-glucosamine  (cytosol)
   Genes: CLOINNGCF_964249795_22105

27. Deoxyribokinase, EC 2.7.1.15
   ATP + Deoxyribose -> 2-Deoxy-D-ribose 5-phosphate + ADP + H+  (cytosol)
   Genes: CLOINNGCF_964249795_13075

28. Deoxyribose-phosphate aldolase, EC 4.1.2.4
   2-Deoxy-D-ribose 5-phosphate -> Acetaldehyde + Glyceraldehyde 3-phosphate  (cytosol)
   Genes: CLOINNGCF_964249795_05730 or CLOINNGCF_964249795_05890

29. Aldehyde dehydrogenase (acetaldehyde, NAD), EC 1.2.1.3, 1.2.1.5
   Acetaldehyde + H2O + Nicotinamide adenine dinucleotide -> Acetate + 2 H+ + Nicotinamide adenine dinucleotide - reduced  (cytosol)
   Genes: CLOINNGCF_964249795_10325

30. Aldehyde dehydrogenase (acetaldehyde, NADP), EC 1.2.1.-, 1.2.1.4, 1.2.1.5
   Acetaldehyde + H2O + Nicotinamide adenine dinucleotide phosphate -> Acetate + 2 H+ + Nicotinamide adenine dinucleotide phosphate - reduced  (cytosol)
   Genes: CLOINNGCF_964249795_13255

31. Glyceraldehyde-3-phosphate phosphatase
   Glyceraldehyde 3-phosphate + H2O -> D-Glyceraldehyde + Phosphate  (cytosol)
   Genes: CLOINNGCF_964249795_05080

32. Alcohol dehydrogenase (glycerol), EC 1.1.1.21, 1.1.1.72
   D-Glyceraldehyde + H+ + Nicotinamide adenine dinucleotide - reduced <-> Glycerol + Nicotinamide adenine dinucleotide  (cytosol)
   Genes: CLOINNGCF_964249795_04750

33. Glycerol dehydrogenase, EC 1.1.1.6
   Glycerol + Nicotinamide adenine dinucleotide -> Dihydroxyacetone + H+ + Nicotinamide adenine dinucleotide - reduced  (cytosol)
   Genes: CLOINNGCF_964249795_06080

34. Dihydroxyacetone phosphotransferase, EC 2.7.1.121
   Dihydroxyacetone + Phosphoenolpyruvate -> Dihydroxyacetone phosphate + Pyruvate  (cytosol)
   Genes: CLOINNGCF_964249795_04285 or (CLOINNGCF_964249795_04290 and CLOINNGCF_964249795_04735) or (CLOINNGCF_964249795_00870 and CLOINNGCF_964249795_13950 and CLOINNGCF_964249795_18590)

35. Alkaline phosphatase, EC 3.1.3.1, 3.1.3.2
   Dihydroxyacetone phosphate + H2O -> Dihydroxyacetone + Phosphate  (cytosol)
   Genes: CLOINNGCF_964249795_05080

36. L-fuculose 1-phosphate aldolase, EC 4.1.2.17
   L-Fuculose 1-phosphate <-> Dihydroxyacetone phosphate + L-Lactaldehyde  (cytosol)
   Genes: CLOINNGCF_964249795_04725 or CLOINNGCF_964249795_08810 or CLOINNGCF_964249795_18680

37. Glycerol-3-phosphate dehydrogenase (NADP), EC 1.1.1.94
   Glycerol 3-phosphate + Nicotinamide adenine dinucleotide phosphate <-> Dihydroxyacetone phosphate + H+ + Nicotinamide adenine dinucleotide phosphate - reduced  (cytosol)
   Genes: CLOINNGCF_964249795_03525 or CLOINNGCF_964249795_18575

38. Tagatose-bisphosphate aldolase, EC 4.1.2.40
   D-Tagatose 1,6-biphosphate <-> Dihydroxyacetone phosphate + Glyceraldehyde 3-phosphate  (cytosol)
   Genes: CLOINNGCF_964249795_08820 or CLOINNGCF_964249795_13545 or (CLOINNGCF_964249795_13545 and CLOINNGCF_964249795_20225) or (CLOINNGCF_964249795_13545 and CLOINNGCF_964249795_21790)

39. Lactaldehyde dehydrogenase, EC 1.2.1.22
   H2O + L-Lactaldehyde + Nicotinamide adenine dinucleotide -> 2 H+ + L-Lactate + Nicotinamide adenine dinucleotide - reduced  (cytosol)
   Genes: CLOINNGCF_964249795_10325

40. Glycerol kinase, EC 2.7.1.30
   ATP + Glycerol -> ADP + Glycerol 3-phosphate + H+  (cytosol)
   Genes: CLOINNGCF_964249795_01985

41. Glycerol-3-phosphatase, EC 3.1.3.2, 3.1.3.21
   Glycerol 3-phosphate + H2O -> Glycerol + Phosphate  (cytosol)
   Genes: CLOINNGCF_964249795_04970 or CLOINNGCF_964249795_16700

42. Phosphopentomutase 2 (deoxyribose), EC 5.4.2.7
   2-Deoxy-D-ribose 1-phosphate <-> 2-Deoxy-D-ribose 5-phosphate  (cytosol)
   Genes: CLOINNGCF_964249795_19705

43. D-fructose 1-phosphate phosphatase
   D-Fructose 1-phosphate + H2O -> D-Fructose + Phosphate  (cytosol)
   Genes: CLOINNGCF_964249795_05080 or CLOINNGCF_964249795_09360 or CLOINNGCF_964249795_14760 or CLOINNGCF_964249795_16700

44. Beta-fructofuranosidase, EC 3.2.1.26
   H2O + Sucrose 6-phosphate -> D-Fructose + D-Glucose 6-phosphate  (cytosol)
   Genes: CLOINNGCF_964249795_09180

45. Fructose-1-phosphate kinase, EC 2.7.1.56
   ATP + D-Fructose 1-phosphate -> ADP + D-Fructose 1,6-bisphosphate + H+  (cytosol)
   Genes: CLOINNGCF_964249795_05610 or CLOINNGCF_964249795_09250

46. Aldose-1-epimerase, EC 5.1.3.3
   Beta D-Galactose -> D-Galactose  (periplasm)
   Genes: CLOINNGCF_964249795_05520

47. A-galactosidase (melibiose), EC 3.2.1.22
   H2O + Melibiose -> D-Galactose + D-Glucose  (cytosol)
   Genes: CLOINNGCF_964249795_08635

48. Galactokinase, EC 2.7.1.6
   ATP + D-Galactose <-> ADP + Alpha-D-Galactose 1-phosphate + H+  (cytosol)
   Genes: CLOINNGCF_964249795_05525

49. Galactitol-1-phosphate dehydrogenase, EC 1.1.1.251
   Galactitol 1-phosphate + Nicotinamide adenine dinucleotide <-> H+ + Nicotinamide adenine dinucleotide - reduced + D-Tagatose 6-phosphate  (cytosol)
   Genes: CLOINNGCF_964249795_07970 or CLOINNGCF_964249795_11410 or CLOINNGCF_964249795_11645

50. Phosphofructokinase, EC 2.7.1.11, 2.7.1.144, 2.7.1.56
   ATP + D-Tagatose 6-phosphate -> ADP + H+ + D-Tagatose 1,6-biphosphate  (cytosol)
   Genes: CLOINNGCF_964249795_09250 or CLOINNGCF_964249795_16570 or CLOINNGCF_964249795_21790

51. Phosphogluconate phosphatase
   6-Phospho-D-gluconate + H2O -> D-Gluconate + Phosphate  (cytosol)
   Genes: CLOINNGCF_964249795_05080

52. 5-keto-D-gluconate 5-reductase
   D-Gluconate + Nicotinamide adenine dinucleotide <-> 5-Dehydro-D-gluconate + H+ + Nicotinamide adenine dinucleotide - reduced  (cytosol)
   Genes: CLOINNGCF_964249795_00550

53. Hydroxypyruvate reductase (NADH), EC 1.1.1.26, 1.1.1.29, 1.1.1.81
   H+ + Hydroxypyruvate + Nicotinamide adenine dinucleotide - reduced -> (R)-Glycerate + Nicotinamide adenine dinucleotide  (cytosol)
   Genes: CLOINNGCF_964249795_16365 or CLOINNGCF_964249795_16375

54. Ketoinositol reductase
   2-Inosose + H+ + Nicotinamide adenine dinucleotide phosphate - reduced -> Myo-Inositol + Nicotinamide adenine dinucleotide phosphate  (cytosol)
   Genes: CLOINNGCF_964249795_00585 or CLOINNGCF_964249795_06845

55. 2-O-alpha-mannosyl-6-phosphate-D-glycerate hydrolase, EC 3.2.1.170
   H2O + 2(alpha-D-Mannosyl-6-phosphate)-D-glycerate -> (R)-Glycerate + D-Mannose 6-phosphate  (cytosol)
   Genes: CLOINNGCF_964249795_07650

56. Mannose 6-phosphate phosphatase
   H2O + D-Mannose 6-phosphate -> D-Mannose + Phosphate  (cytosol)
   Genes: CLOINNGCF_964249795_00525 or CLOINNGCF_964249795_04970 or CLOINNGCF_964249795_05080 or CLOINNGCF_964249795_09360 or CLOINNGCF_964249795_16700

57. Hexokinase (D-mannose:ATP), EC 2.7.1.1, 2.7.1.7
   ATP + D-Mannose -> ADP + H+ + D-Mannose 6-phosphate  (cytosol)
   Genes: CLOINNGCF_964249795_00605

58. Phosphomannomutase, EC 5.4.2.8
   D-Mannose 1-phosphate <-> D-Mannose 6-phosphate  (cytosol)
   Genes: CLOINNGCF_964249795_18585

59. 2-Oxobutanoate formate lyase, EC 2.3.1.54
   2-Oxobutanoate + Coenzyme A -> Formate + Propanoyl-CoA  (cytosol)
   Genes: CLOINNGCF_964249795_12910 or CLOINNGCF_964249795_17865 or (CLOINNGCF_964249795_00095 and CLOINNGCF_964249795_17870) or (CLOINNGCF_964249795_00215 and CLOINNGCF_964249795_10895) or (CLOINNGCF_964249795_20195 and CLOINNGCF_964249795_20200)

60. Phosphate acetyltransferase, EC 2.3.1.222, 2.3.1.8
   Phosphate + Propanoyl-CoA -> Coenzyme A + Propanoyl phosphate  (cytosol)
   Genes: CLOINNGCF_964249795_05285

61. Propionate kinase, EC 2.7.2.15
   ADP + Propanoyl phosphate <-> ATP + Propionate (n-C3:0)  (cytosol)
   Genes: CLOINNGCF_964249795_17105

62. Phosphoglycolate phosphatase, EC 3.1.3.18
   2-Phosphoglycolate + H2O -> Glycolate + Phosphate  (cytosol)
   Genes: CLOINNGCF_964249795_00595 or CLOINNGCF_964249795_01000 or CLOINNGCF_964249795_18450 or CLOINNGCF_964249795_19180

63. Glycolate oxidase
   Glycolate + Menaquinone 8 -> Glyoxylate + Menaquinol 8  (cytosol)

64. Glycolate oxidase
   2-Demethylmenaquinone 8 + Glycolate -> 2-Demethylmenaquinol 8 + Glyoxylate  (cytosol)

65. Sucrose hydrolyzing enzyme, EC 2.4.1.10, 2.4.1.4, 2.4.1.9, 3.2.1.10, 3.2.1.20, 3.2.1.26, 3.2.1.48
   H2O + Sucrose -> D-Fructose + D-Glucose  (cytosol)
   Genes: CLOINNGCF_964249795_09180

66. Trehalose-6-phosphate hydrolase, EC 3.2.1.122, 3.2.1.93
   H2O + Alpha,alpha'-Trehalose 6-phosphate -> D-Glucose 6-phosphate + D-Glucose  (cytosol)
   Genes: CLOINNGCF_964249795_10565

67. Alpha,alpha-trehalase (periplasm), EC 3.2.1.28
   H2O + Trehalose -> 2 D-Glucose  (periplasm)

68. UDPglucose 4-epimerase, EC 5.1.3.2
   UDPglucose <-> UDPgalactose  (cytosol)
   Genes: CLOINNGCF_964249795_18760 or CLOINNGCF_964249795_20690 or CLOINNGCF_964249795_20855 or CLOINNGCF_964249795_20955

69. Uridine hydrolase, EC 3.2.2.3
   H2O + Uridine -> D-Ribose + Uracil  (cytosol)
   Genes: CLOINNGCF_964249795_14875

70. Xylose isomerase, EC 5.3.1.5
   D-Xylose <-> D-Xylulose  (cytosol)

71. Xylulokinase, EC 2.7.1.17
   ATP + D-Xylulose -> ADP + H+ + D-Xylulose 5-phosphate  (cytosol)
   Genes: CLOINNGCF_964249795_11420

72. Amylomaltase (maltotriose), EC 2.4.1.25
   Maltose + Maltotriose -> D-Glucose + Maltotetraose  (cytosol)
   Genes: CLOINNGCF_964249795_09735

73. Amylomaltase (maltotetraose), EC 2.4.1.25
   Maltose + Maltotetraose -> D-Glucose + Maltopentaose  (cytosol)
   Genes: CLOINNGCF_964249795_09735

74. Amylomaltase (maltopentaose), EC 2.4.1.25
   Maltose + Maltopentaose -> D-Glucose + Maltohexaose  (cytosol)
   Genes: CLOINNGCF_964249795_09735

75. Amylomaltase (maltohexaose), EC 2.4.1.25
   Maltose + Maltohexaose -> D-Glucose + Maltoheptaose  (cytosol)
   Genes: CLOINNGCF_964249795_09735

76. Maltodextrin phosphorylase (maltoheptaose), EC 2.4.1.1
   Maltoheptaose + Phosphate <-> D-Glucose 1-phosphate + Maltohexaose  (cytosol)
   Genes: CLOINNGCF_964249795_09730

77. Maltodextrin phosphorylase (maltopentaose), EC 2.4.1.1
   Maltopentaose + Phosphate <-> D-Glucose 1-phosphate + Maltotetraose  (cytosol)
   Genes: CLOINNGCF_964249795_09730

78. Maltodextrin phosphorylase (maltohexaose), EC 2.4.1.1
   Maltohexaose + Phosphate <-> D-Glucose 1-phosphate + Maltopentaose  (cytosol)
   Genes: CLOINNGCF_964249795_09730

79. Maltodextrin glucosidase (maltotetraose)
   H2O + Maltotetraose -> D-Glucose + Maltotriose  (cytosol)

80. Maltodextrin glucosidase (maltotriose), EC 3.2.1.20
   H2O + Maltotriose -> D-Glucose + Maltose  (cytosol)